COA SYNTHESIS in Enterococcus faecium 504
Subsystem of Enterococcus faecium 504 (maitevs/proyecto_redes), a genome-scale metabolic model of Enterococcus faecium 504. It holds 4 reactions and 4 genes.
The model file names no subsystems; reactions are grouped by the subsystem or pathway that their identifiers have in BiGG, VMH, KEGG or MetaCyc, so a group may be only a fragment of its pathway.

- ATP-energy + Pantetheine <-> ADP + H+ + Pantetheine 4-phosphate in the cytosol. ATP:Pantothenate 4-Phosphotransferase, encoded by 1134805_3_1488_7_peg.
- ATP-energy + H+ + Pantetheine 4-phosphate -> Dephospho-CoA + Diphosphate in the cytosol. Phosphopantetheine Adenylyltransferase (Ec 2.7.7.3), encoded by 1134805_3_24_15_peg.
- D-4-Phosphopantothenate + CTP + L-cysteine -> N-((R)-4-Phosphopantothenoyl)-L-cysteine + CMP + H+ + Diphosphate in the cytosol. (R)-4-Phosphopantothenate:L-Cysteine Ligase Ec:6.3.2.5, encoded by 1134805_3_2563_peg.
- 2-Dehydropantoate <-> 3-methyl-2-oxobutanoate + Formaldehyde in the cytosol. 2 dehydropantoate formaldehyde lyase 3 methyl 2 oxobutanoate forming, encoded by HMPREF1347_RS03855.

Genes: 1134805_3_1488_7_peg, 1134805_3_24_15_peg, 1134805_3_2563_peg, HMPREF1347_RS03855